BOFsensitivity_HTf1 (jdtibochab/sensitivityAnalysis): Glycerolipid metabolism (part 6 of 6)
Organism: an organism or community that the file does not name
359 reactions and 36 genes.

- 1,2-Diacyl-sn-glycerol (1-hexadecanoyl,2-(11Z)-octadecenoyl, 16:0/18:1(11Z)) + 1-octadecanoyl,2-(9Z)-octadecenoyl-sn-glycerol 3-phosphate -> 1-octadecanoyl-sn-glycerol 3-phosphate + Triacylglycerol (16:0/18:1(11Z)/18:1(9Z)) in the cytoplasm. phospholipid: diacylglycerol acyltransferase (18:1(9Z)) (EC 2.3.1.158), encoded by maker_Scaffold_112-augustus-gene-0.87. KEGG R05333. Nichols presents the lipid profile of Chlorella vulgaris, and this reaction must be present to achieve the lipid profile. Homology model indicates that this reaction takes place in the cytoplasm. Gene match with C. variabilis Reaction from C. reinhardtii.
- 1,2-Diacyl-sn-glycerol (1-octadecanoyl,2-(9Z)-octadecenoyl, 18:0/18:1(9Z)) + 1-octadecanoyl,2-(9Z)-octadecenoyl-sn-glycerol 3-phosphate -> 1-octadecanoyl-sn-glycerol 3-phosphate + Triacylglycerol (18:0/18:1(9Z)/18:1(9Z)) in the cytoplasm. phospholipid: diacylglycerol acyltransferase (18:1(9Z)) (EC 2.3.1.158), encoded by maker_Scaffold_112-augustus-gene-0.87. KEGG R05333. Nichols presents the lipid profile of Chlorella vulgaris, and this reaction must be present to achieve the lipid profile. Homology model indicates that this reaction takes place in the cytoplasm. Gene match with C. variabilis Reaction from C. reinhardtii.
- 1,2-Diacyl-sn-glycerol (1,2-di-(11Z)-octadecenoyl, 18:1(11Z)/18:1(11Z)) + 1-octadecanoyl,2-(9Z)-octadecenoyl-sn-glycerol 3-phosphate -> 1-octadecanoyl-sn-glycerol 3-phosphate + Triacylglycerol (18:1(11Z)/18:1(11Z)/18:1(9Z)) in the cytoplasm. phospholipid: diacylglycerol acyltransferase (18:1(9Z)) (EC 2.3.1.158), encoded by maker_Scaffold_112-augustus-gene-0.87. KEGG R05333. Nichols presents the lipid profile of Chlorella vulgaris, and this reaction must be present to achieve the lipid profile. Homology model indicates that this reaction takes place in the cytoplasm. Gene match with C. variabilis Reaction from C. reinhardtii.
- 1,2-Diacyl-sn-glycerol (1-(11Z)-octadecenoyl,2-(9Z)-octadecenoyl, 18:1(11Z)/18:1(9Z)) + 1-octadecanoyl,2-(9Z)-octadecenoyl-sn-glycerol 3-phosphate -> 1-octadecanoyl-sn-glycerol 3-phosphate + Triacylglycerol (18:1(11Z)/18:1(9Z)/18:1(9Z)) in the cytoplasm. phospholipid: diacylglycerol acyltransferase (18:1(9Z)) (EC 2.3.1.158), encoded by maker_Scaffold_112-augustus-gene-0.87. KEGG R05333. Nichols presents the lipid profile of Chlorella vulgaris, and this reaction must be present to achieve the lipid profile. Homology model indicates that this reaction takes place in the cytoplasm. Gene match with C. variabilis Reaction from C. reinhardtii.
- 1,2-Diacyl-sn-glycerol (1-(9Z)-octadecenoyl,2-(11Z)-octadecenoyl, 18:1(9Z)/18:1(11Z)) + 1-octadecanoyl,2-(9Z)-octadecenoyl-sn-glycerol 3-phosphate -> 1-octadecanoyl-sn-glycerol 3-phosphate + Triacylglycerol (18:1(9Z)/18:1(11Z)/18:1(9Z)) in the cytoplasm. phospholipid: diacylglycerol acyltransferase (18:1(9Z)) (EC 2.3.1.158), encoded by maker_Scaffold_112-augustus-gene-0.87. KEGG R05333. Nichols presents the lipid profile of Chlorella vulgaris, and this reaction must be present to achieve the lipid profile. Homology model indicates that this reaction takes place in the cytoplasm. Gene match with C. variabilis Reaction from C. reinhardtii.
- 1,2-Diacyl-sn-glycerol (1,2-di-(9Z)-octadecenoyl, 18:1(9Z)/18:1(9Z)) + 1-octadecanoyl,2-(9Z)-octadecenoyl-sn-glycerol 3-phosphate -> 1-octadecanoyl-sn-glycerol 3-phosphate + Triacylglycerol (18:1(9Z)/18:1(9Z)/18:1(9Z)) in the cytoplasm. phospholipid: diacylglycerol acyltransferase (18:1(9Z)) (EC 2.3.1.158), encoded by maker_Scaffold_112-augustus-gene-0.87. KEGG R05333. Nichols presents the lipid profile of Chlorella vulgaris, and this reaction must be present to achieve the lipid profile. Homology model indicates that this reaction takes place in the cytoplasm. Gene match with C. variabilis Reaction from C. reinhardtii.
- 1,2-Diacyl-sn-glycerol (1-octadecanoyl,2-(9Z)-octadecenoyl, 18:0/18:1(9Z)) + 1-(11Z)-octadecenoyl,2-hexadecanoyl-sn-glycerol 3-phosphate -> 1-octadec-11-enoyl-sn-glycerol 3-phosphate + Triacylglycerol (18:0/18:1(9Z)/16:0) in the cytoplasm. phospholipid: diacylglycerol acyltransferase (16:0) (EC 2.3.1.158), encoded by maker_Scaffold_112-augustus-gene-0.87. KEGG R05333. Nichols presents the lipid profile of Chlorella vulgaris, and this reaction must be present to achieve the lipid profile. Homology model indicates that this reaction takes place in the cytoplasm. Gene match with C. variabilis Reaction from C. reinhardtii.
- 1,2-Diacyl-sn-glycerol (1-octadecanoyl,2-(9Z)-octadecenoyl, 18:0/18:1(9Z)) + 1-(9Z)-octadecenoyl,2-hexadecanoyl-sn-glycerol 3-phosphate -> 1-octadec-9-enoyl-sn-glycerol 3-phosphate + Triacylglycerol (18:0/18:1(9Z)/16:0) in the cytoplasm. phospholipid: diacylglycerol acyltransferase (16:0) (EC 2.3.1.158), encoded by maker_Scaffold_112-augustus-gene-0.87. KEGG R05333. Nichols presents the lipid profile of Chlorella vulgaris, and this reaction must be present to achieve the lipid profile. Homology model indicates that this reaction takes place in the cytoplasm. Gene match with C. variabilis Reaction from C. reinhardtii.
- 1,2-Diacyl-sn-glycerol (1-octadecanoyl,2-(9Z)-octadecenoyl, 18:0/18:1(9Z)) + 1-hexadecanoyl,2-(11Z)-octadecenoyl-sn-glycerol 3-phosphate -> 1-hexadecanoyl-sn-glycerol 3-phosphate + Triacylglycerol (18:0/18:1(9Z)/18:1(11Z)) in the cytoplasm. phospholipid: diacylglycerol acyltransferase (18:1(11Z)) (EC 2.3.1.158), encoded by maker_Scaffold_112-augustus-gene-0.87. KEGG R05333. Nichols presents the lipid profile of Chlorella vulgaris, and this reaction must be present to achieve the lipid profile. Homology model indicates that this reaction takes place in the cytoplasm. Gene match with C. variabilis Reaction from C. reinhardtii.
- 1,2-Diacyl-sn-glycerol (1-octadecanoyl,2-(9Z)-octadecenoyl, 18:0/18:1(9Z)) + 1-(11Z)-octadecenoyl,2-(11Z)-octadecenoyl-sn-glycerol 3-phosphate -> 1-octadec-11-enoyl-sn-glycerol 3-phosphate + Triacylglycerol (18:0/18:1(9Z)/18:1(11Z)) in the cytoplasm. phospholipid: diacylglycerol acyltransferase (18:1(11Z)) (EC 2.3.1.158), encoded by maker_Scaffold_112-augustus-gene-0.87. KEGG R05333. Nichols presents the lipid profile of Chlorella vulgaris, and this reaction must be present to achieve the lipid profile. Homology model indicates that this reaction takes place in the cytoplasm. Gene match with C. variabilis Reaction from C. reinhardtii.
- 1,2-Diacyl-sn-glycerol (1-octadecanoyl,2-(9Z)-octadecenoyl, 18:0/18:1(9Z)) + 1-(9Z)-octadecenoyl,2-(11Z)-octadecenoyl-sn-glycerol 3-phosphate -> 1-octadec-9-enoyl-sn-glycerol 3-phosphate + Triacylglycerol (18:0/18:1(9Z)/18:1(11Z)) in the cytoplasm. phospholipid: diacylglycerol acyltransferase (18:1(11Z)) (EC 2.3.1.158), encoded by maker_Scaffold_112-augustus-gene-0.87. KEGG R05333. Nichols presents the lipid profile of Chlorella vulgaris, and this reaction must be present to achieve the lipid profile. Homology model indicates that this reaction takes place in the cytoplasm. Gene match with C. variabilis Reaction from C. reinhardtii.
- 1,2-Diacyl-sn-glycerol (1,2-di-(9Z)-octadecenoyl, 18:1(9Z)/18:1(9Z)) + 1-(11Z)-octadecenoyl,2-(11Z)-octadecenoyl-sn-glycerol 3-phosphate -> 1-octadec-11-enoyl-sn-glycerol 3-phosphate + Triacylglycerol (18:1(9Z)/18:1(9Z)/18:1(11Z)) in the cytoplasm. phospholipid: diacylglycerol acyltransferase (18:1(11Z)) (EC 2.3.1.158), encoded by maker_Scaffold_112-augustus-gene-0.87. KEGG R05333. Nichols presents the lipid profile of Chlorella vulgaris, and this reaction must be present to achieve the lipid profile. Homology model indicates that this reaction takes place in the cytoplasm. Gene match with C. variabilis Reaction from C. reinhardtii.
- 1,2-Diacyl-sn-glycerol (1,2-di-(9Z)-octadecenoyl, 18:1(9Z)/18:1(9Z)) + 1-(9Z)-octadecenoyl,2-(11Z)-octadecenoyl-sn-glycerol 3-phosphate -> 1-octadec-9-enoyl-sn-glycerol 3-phosphate + Triacylglycerol (18:1(9Z)/18:1(9Z)/18:1(11Z)) in the cytoplasm. phospholipid: diacylglycerol acyltransferase (18:1(11Z)) (EC 2.3.1.158), encoded by maker_Scaffold_112-augustus-gene-0.87. KEGG R05333. Nichols presents the lipid profile of Chlorella vulgaris, and this reaction must be present to achieve the lipid profile. Homology model indicates that this reaction takes place in the cytoplasm. Gene match with C. variabilis Reaction from C. reinhardtii.
- 1,2-Diacyl-sn-glycerol (1,2-di-(9Z)-octadecenoyl, 18:1(9Z)/18:1(9Z)) + 1-(11Z)-octadecenoyl,2-(9Z)-octadecenoyl-sn-glycerol 3-phosphate -> 1-octadec-11-enoyl-sn-glycerol 3-phosphate + Triacylglycerol (18:1(9Z)/18:1(9Z)/18:1(9Z)) in the cytoplasm. phospholipid: diacylglycerol acyltransferase (18:1(9Z)) (EC 2.3.1.158), encoded by maker_Scaffold_112-augustus-gene-0.87. KEGG R05333. Nichols presents the lipid profile of Chlorella vulgaris, and this reaction must be present to achieve the lipid profile. Homology model indicates that this reaction takes place in the cytoplasm. Gene match with C. variabilis Reaction from C. reinhardtii.
- 1,2-Diacyl-sn-glycerol (1,2-di-(11Z)-octadecenoyl, 18:1(11Z)/18:1(11Z)) + 1-(9Z)-octadecenoyl,2-(11Z)-octadecenoyl-sn-glycerol 3-phosphate -> 1-octadec-9-enoyl-sn-glycerol 3-phosphate + Triacylglycerol (18:1(11Z)/18:1(11Z)/18:1(11Z)) in the cytoplasm. phospholipid: diacylglycerol acyltransferase (18:1(11Z)) (EC 2.3.1.158), encoded by maker_Scaffold_112-augustus-gene-0.87. KEGG R05333. Nichols presents the lipid profile of Chlorella vulgaris, and this reaction must be present to achieve the lipid profile. Homology model indicates that this reaction takes place in the cytoplasm. Gene match with C. variabilis Reaction from C. reinhardtii.
- 1,2-Diacyl-sn-glycerol (1-(11Z)-octadecenoyl,2-(9Z)-octadecenoyl, 18:1(11Z)/18:1(9Z)) + 1-(9Z)-octadecenoyl,2-(11Z)-octadecenoyl-sn-glycerol 3-phosphate -> 1-octadec-9-enoyl-sn-glycerol 3-phosphate + Triacylglycerol (18:1(11Z)/18:1(9Z)/18:1(11Z)) in the cytoplasm. phospholipid: diacylglycerol acyltransferase (18:1(11Z)) (EC 2.3.1.158), encoded by maker_Scaffold_112-augustus-gene-0.87. KEGG R05333. Nichols presents the lipid profile of Chlorella vulgaris, and this reaction must be present to achieve the lipid profile. Homology model indicates that this reaction takes place in the cytoplasm. Gene match with C. variabilis Reaction from C. reinhardtii.
- 1,2-Diacyl-sn-glycerol (1-(9Z)-octadecenoyl,2-(11Z)-octadecenoyl, 18:1(9Z)/18:1(11Z)) + 1-(9Z)-octadecenoyl,2-(11Z)-octadecenoyl-sn-glycerol 3-phosphate -> 1-octadec-9-enoyl-sn-glycerol 3-phosphate + Triacylglycerol (18:1(9Z)/18:1(11Z)/18:1(11Z)) in the cytoplasm. phospholipid: diacylglycerol acyltransferase (18:1(11Z)) (EC 2.3.1.158), encoded by maker_Scaffold_112-augustus-gene-0.87. KEGG R05333. Nichols presents the lipid profile of Chlorella vulgaris, and this reaction must be present to achieve the lipid profile. Homology model indicates that this reaction takes place in the cytoplasm. Gene match with C. variabilis Reaction from C. reinhardtii.
- 1,2-Diacyl-sn-glycerol (1,2-di-(11Z)-octadecenoyl, 18:1(11Z)/18:1(11Z)) + 1-(9Z)-octadecenoyl,2-hexadecanoyl-sn-glycerol 3-phosphate -> 1-octadec-9-enoyl-sn-glycerol 3-phosphate + Triacylglycerol (18:1(11Z)/18:1(11Z)/16:0) in the cytoplasm. phospholipid: diacylglycerol acyltransferase (16:0) (EC 2.3.1.158), encoded by maker_Scaffold_112-augustus-gene-0.87. KEGG R05333. Nichols presents the lipid profile of Chlorella vulgaris, and this reaction must be present to achieve the lipid profile. Homology model indicates that this reaction takes place in the cytoplasm. Gene match with C. variabilis Reaction from C. reinhardtii.
- 1,2-Diacyl-sn-glycerol (1-(11Z)-octadecenoyl,2-(9Z)-octadecenoyl, 18:1(11Z)/18:1(9Z)) + 1-(9Z)-octadecenoyl,2-hexadecanoyl-sn-glycerol 3-phosphate -> 1-octadec-9-enoyl-sn-glycerol 3-phosphate + Triacylglycerol (18:1(11Z)/18:1(9Z)/16:0) in the cytoplasm. phospholipid: diacylglycerol acyltransferase (16:0) (EC 2.3.1.158), encoded by maker_Scaffold_112-augustus-gene-0.87. KEGG R05333. Nichols presents the lipid profile of Chlorella vulgaris, and this reaction must be present to achieve the lipid profile. Homology model indicates that this reaction takes place in the cytoplasm. Gene match with C. variabilis Reaction from C. reinhardtii.
- 1,2-Diacyl-sn-glycerol (1-(9Z)-octadecenoyl,2-(11Z)-octadecenoyl, 18:1(9Z)/18:1(11Z)) + 1-hexadecanoyl,2-(11Z)-octadecenoyl-sn-glycerol 3-phosphate -> 1-hexadecanoyl-sn-glycerol 3-phosphate + Triacylglycerol (18:1(9Z)/18:1(11Z)/18:1(11Z)) in the cytoplasm. phospholipid: diacylglycerol acyltransferase (18:1(11Z)) (EC 2.3.1.158), encoded by maker_Scaffold_112-augustus-gene-0.87. KEGG R05333. Nichols presents the lipid profile of Chlorella vulgaris, and this reaction must be present to achieve the lipid profile. Homology model indicates that this reaction takes place in the cytoplasm. Gene match with C. variabilis Reaction from C. reinhardtii.
- 1,2-Diacyl-sn-glycerol (1-(9Z)-octadecenoyl,2-(11Z)-octadecenoyl, 18:1(9Z)/18:1(11Z)) + 1-(11Z)-octadecenoyl,2-(11Z)-octadecenoyl-sn-glycerol 3-phosphate -> 1-octadec-11-enoyl-sn-glycerol 3-phosphate + Triacylglycerol (18:1(9Z)/18:1(11Z)/18:1(11Z)) in the cytoplasm. phospholipid: diacylglycerol acyltransferase (18:1(11Z)) (EC 2.3.1.158), encoded by maker_Scaffold_112-augustus-gene-0.87. KEGG R05333. Nichols presents the lipid profile of Chlorella vulgaris, and this reaction must be present to achieve the lipid profile. Homology model indicates that this reaction takes place in the cytoplasm. Gene match with C. variabilis Reaction from C. reinhardtii.
- 1,2-Diacyl-sn-glycerol (1-(11Z)-octadecenoyl,2-(9Z)-octadecenoyl, 18:1(11Z)/18:1(9Z)) + 1-(11Z)-octadecenoyl,2-hexadecanoyl-sn-glycerol 3-phosphate -> 1-octadec-11-enoyl-sn-glycerol 3-phosphate + Triacylglycerol (18:1(11Z)/18:1(9Z)/16:0) in the cytoplasm. phospholipid: diacylglycerol acyltransferase (16:0) (EC 2.3.1.158), encoded by maker_Scaffold_112-augustus-gene-0.87. KEGG R05333. Nichols presents the lipid profile of Chlorella vulgaris, and this reaction must be present to achieve the lipid profile. Homology model indicates that this reaction takes place in the cytoplasm. Gene match with C. variabilis Reaction from C. reinhardtii.
- 1,2-Diacyl-sn-glycerol (1-(11Z)-octadecenoyl,2-(9Z)-octadecenoyl, 18:1(11Z)/18:1(9Z)) + 1-hexadecanoyl,2-(11Z)-octadecenoyl-sn-glycerol 3-phosphate -> 1-hexadecanoyl-sn-glycerol 3-phosphate + Triacylglycerol (18:1(11Z)/18:1(9Z)/18:1(11Z)) in the cytoplasm. phospholipid: diacylglycerol acyltransferase (18:1(11Z)) (EC 2.3.1.158), encoded by maker_Scaffold_112-augustus-gene-0.87. KEGG R05333. Nichols presents the lipid profile of Chlorella vulgaris, and this reaction must be present to achieve the lipid profile. Homology model indicates that this reaction takes place in the cytoplasm. Gene match with C. variabilis Reaction from C. reinhardtii.
- 1,2-Diacyl-sn-glycerol (1-(11Z)-octadecenoyl,2-(9Z)-octadecenoyl, 18:1(11Z)/18:1(9Z)) + 1-(11Z)-octadecenoyl,2-(11Z)-octadecenoyl-sn-glycerol 3-phosphate -> 1-octadec-11-enoyl-sn-glycerol 3-phosphate + Triacylglycerol (18:1(11Z)/18:1(9Z)/18:1(11Z)) in the cytoplasm. phospholipid: diacylglycerol acyltransferase (18:1(11Z)) (EC 2.3.1.158), encoded by maker_Scaffold_112-augustus-gene-0.87. KEGG R05333. Nichols presents the lipid profile of Chlorella vulgaris, and this reaction must be present to achieve the lipid profile. Homology model indicates that this reaction takes place in the cytoplasm. Gene match with C. variabilis Reaction from C. reinhardtii.
- 1,2-Diacyl-sn-glycerol (1,2-di-(11Z)-octadecenoyl, 18:1(11Z)/18:1(11Z)) + 1-(11Z)-octadecenoyl,2-(11Z)-octadecenoyl-sn-glycerol 3-phosphate -> 1-octadec-11-enoyl-sn-glycerol 3-phosphate + Triacylglycerol (18:1(11Z)/18:1(11Z)/18:1(11Z)) in the cytoplasm. phospholipid: diacylglycerol acyltransferase (18:1(11Z)) (EC 2.3.1.158), encoded by maker_Scaffold_112-augustus-gene-0.87. KEGG R05333. Nichols presents the lipid profile of Chlorella vulgaris, and this reaction must be present to achieve the lipid profile. Homology model indicates that this reaction takes place in the cytoplasm. Gene match with C. variabilis Reaction from C. reinhardtii.
- 1,2-Diacyl-sn-glycerol (1,2-di-(11Z)-octadecenoyl, 18:1(11Z)/18:1(11Z)) + 1-hexadecanoyl,2-(11Z)-octadecenoyl-sn-glycerol 3-phosphate -> 1-hexadecanoyl-sn-glycerol 3-phosphate + Triacylglycerol (18:1(11Z)/18:1(11Z)/18:1(11Z)) in the cytoplasm. phospholipid: diacylglycerol acyltransferase (18:1(11Z)) (EC 2.3.1.158), encoded by maker_Scaffold_112-augustus-gene-0.87. KEGG R05333. Nichols presents the lipid profile of Chlorella vulgaris, and this reaction must be present to achieve the lipid profile. Homology model indicates that this reaction takes place in the cytoplasm. Gene match with C. variabilis Reaction from C. reinhardtii.
- Glycerol 3-phosphate + octadecanoyl-coa -> 1-octadecanoyl-sn-glycerol 3-phosphate + CoA in the cytoplasm. glycerol-3-phosphate: acyl-coa acyltransferase (18:0) (EC 2.3.1.15), encoded by maker_Scaffold_1801-augustus-gene-0.22. KEGG R00851. Nichols presents the lipid profile of Chlorella vulgaris, and this reaction must be present to achieve the lipid profile. Homology model and subcellular prediction methods indicate that this reaction takes place in the chloroplast. Reactions also placed in cytoplasm
- Glycerol 3-phosphate + (9Z)-octadecenoyl-coa -> 1-octadec-9-enoyl-sn-glycerol 3-phosphate + CoA in the cytoplasm. glycerol-3-phosphate: acyl-coa acyltransferase (18:1(9Z)) (EC 2.3.1.15), encoded by maker_Scaffold_1801-augustus-gene-0.22. KEGG R00851. Nichols presents the lipid profile of Chlorella vulgaris, and this reaction must be present to achieve the lipid profile. Homology model and subcellular prediction methods indicate that this reaction takes place in the chloroplast. Reactions also placed in cytoplasm based on homology model Gene match with C. variabilis. Reaction from C. reinhardtii.
- Glycerol 3-phosphate + (11Z)-octadecenoyl-coa -> 1-octadec-11-enoyl-sn-glycerol 3-phosphate + CoA in the cytoplasm. glycerol-3-phosphate: acyl-coa acyltransferase (18:1(11Z)) (EC 2.3.1.15), encoded by maker_Scaffold_1801-augustus-gene-0.22. KEGG R00851. Nichols presents the lipid profile of Chlorella vulgaris, and this reaction must be present to achieve the lipid profile. Homology model and subcellular prediction methods indicate that this reaction takes place in the chloroplast. Reactions also placed in cytoplasm based on homology model Gene match with C. variabilis. Reaction from C. reinhardtii.
- 1,2-Diacyl-sn-glycerol (1-hexadecanoyl,2-(11Z)-octadecenoyl, 16:0/18:1(11Z)) + ATP -> ADP + H+ + 1-hexadecanoyl,2-(11Z)-octadecenoyl-sn-glycerol 3-phosphate in the cytoplasm. diacylglycerol kinase (16:0/18:1(11Z)) (EC 2.7.1.107), encoded by (maker_Scaffold_1614-snap-gene-0.26) or (maker_Scaffold_1527-augustus-gene-0.24). KEGG R02240. No references. Homology model indicates that this reaction takes place in the cytoplasm. Gene match with C. variabilis. Reaction from KEGG
- 1,2-Diacyl-sn-glycerol (1-hexadecanoyl,2-(11Z)-octadecenoyl, 16:0/18:1(11Z)) + 1-hexadecanoyl,2-(11Z)-octadecenoyl-sn-glycerol 3-phosphate -> 1-hexadecanoyl-sn-glycerol 3-phosphate + Triacylglycerol (16:0/18:1(11Z)/18:1(11Z)) in the cytoplasm. phospholipid: diacylglycerol acyltransferase (18:1(11Z)) (EC 2.3.1.158), encoded by maker_Scaffold_112-augustus-gene-0.87. KEGG R05333. Nichols presents the lipid profile of Chlorella vulgaris, and this reaction must be present to achieve the lipid profile. Homology model indicates that this reaction takes place in the cytoplasm. Gene match with C. variabilis Reaction from C. reinhardtii.
- 2 Reduced ferredoxin + 2 H+ + O2 + phosphatidylethanolamine (18:0/18:1(9Z)) -> 2 Oxidized ferredoxin + 2 H2O + phosphatidylethanolamine (18:0/18:2(9Z,12Z)) in the cytoplasm. oleate desaturase (18:0/18:2(9Z,12Z)) (EC 1.14.19.-), encoded by (maker_Scaffold_1346-augustus-gene-0.80) or (maker_Scaffold_89-augustus-gene-0.152). Gurr et al. examine the role of oleate and linoleate desaturase in phospholipid synthesis in Chlorella vulgaris. Homology model indicates that this reaction takes place in the cytoplasm. Gene match with C. variabilis. Reaction from C. reinhardtii.
- 2 Reduced ferredoxin + 2 H+ + O2 + phosphatidylethanolamine (18:0/18:2(9Z,12Z)) -> 2 Oxidized ferredoxin + 2 H2O + phosphatidylethanolamine (18:0/18:3(5Z,9Z,12Z)) in the cytoplasm. delta5 desaturase (18:0/18:3(5Z,9Z,12Z)) (EC 1.14.19.-), encoded by (maker_Scaffold_1346-augustus-gene-0.80) or (maker_Scaffold_89-augustus-gene-0.152). Gurr et al. examine the role of oleate and linoleate desaturase in phospholipid synthesis in Chlorella vulgaris. Homology model indicates that this reaction takes place in the cytoplasm. Gene match with C. variabilis. Reaction from C. reinhardtii.
- 2 Reduced ferredoxin + 2 H+ + O2 + phosphatidylethanolamine (18:0/18:3(5Z,9Z,12Z)) -> 2 Oxidized ferredoxin + 2 H2O + phosphatidylethanolamine (18:0/18:4(5Z,9Z,12Z,15Z)) in the cytoplasm. linoleate desaturase (18:0/18:4(5Z,9Z,12Z,15Z)) (EC 1.14.19.-), encoded by (maker_Scaffold_1346-augustus-gene-0.80) or (maker_Scaffold_89-augustus-gene-0.152).
- 2 Reduced ferredoxin + 2 H+ + O2 + phosphatidylethanolamine (18:1(11Z)/18:1(9Z)) -> 2 Oxidized ferredoxin + 2 H2O + phosphatidylethanolamine (18:1(11Z)/18:2(9Z,12Z)) in the cytoplasm. oleate desaturase (18:1(11Z)/18:2(9Z,12Z)) (PE) (EC 1.14.19.-), encoded by (maker_Scaffold_1346-augustus-gene-0.80) or (maker_Scaffold_89-augustus-gene-0.152). Gurr et al. examine the role of oleate and linoleate desaturase in phospholipid synthesis in Chlorella vulgaris. Homology model indicates that this reaction takes place in the cytoplasm. Gene match with C. variabilis. Reaction from C. reinhardtii.
- 2 Reduced ferredoxin + 2 H+ + O2 + phosphatidylethanolamine (18:1(11Z)/18:2(9Z,12Z)) -> 2 Oxidized ferredoxin + 2 H2O + phosphatidylethanolamine (18:1(11Z)/18:3(5Z,9Z,12Z)) in the cytoplasm. delta5 desaturase (18:1(11Z)/18:3(5Z,9Z,12Z)) (PE) (EC 1.14.19.-), encoded by (maker_Scaffold_1346-augustus-gene-0.80) or (maker_Scaffold_89-augustus-gene-0.152). Gurr et al. examine the role of oleate and linoleate desaturase in phospholipid synthesis in Chlorella vulgaris. Homology model indicates that this reaction takes place in the cytoplasm. Gene match with C. variabilis. Reaction from C. reinhardtii.
- 2 Reduced ferredoxin + 2 H+ + O2 + phosphatidylethanolamine (18:1(11Z)/18:3(5Z,9Z,12Z)) -> 2 Oxidized ferredoxin + 2 H2O + phosphatidylethanolamine (18:1(11Z)/18:4(5Z,9Z,12Z,15Z)) in the cytoplasm. linoleate desaturase (18:1(11Z)/18:4(5Z,9Z,12Z,15Z)) (PE) (EC 1.14.19.-), encoded by (maker_Scaffold_1346-augustus-gene-0.80) or (maker_Scaffold_89-augustus-gene-0.152).
- 2 Reduced ferredoxin + 2 H+ + O2 + phosphatidylethanolamine (18:1(9Z)/18:1(9Z)) -> 2 Oxidized ferredoxin + 2 H2O + phosphatidylethanolamine (18:1(9Z)/18:2(9Z,12Z)) in the cytoplasm. oleate desaturase (18:1(9Z)/18:2(9Z,12Z)) (PE) (EC 1.14.19.-), encoded by (maker_Scaffold_1346-augustus-gene-0.80) or (maker_Scaffold_89-augustus-gene-0.152). Gurr et al. examine the role of oleate and linoleate desaturase in phospholipid synthesis in Chlorella vulgaris. Homology model indicates that this reaction takes place in the cytoplasm. Gene match with C. variabilis. Reaction from C. reinhardtii.
- 2 Reduced ferredoxin + 2 H+ + O2 + phosphatidylethanolamine (18:1(9Z)/18:2(9Z,12Z)) -> 2 Oxidized ferredoxin + 2 H2O + phosphatidylethanolamine (18:1(9Z)/18:3(5Z,9Z,12Z)) in the cytoplasm. delta5 desaturase (18:1(9Z)/18:3(5Z,9Z,12Z)) (PE) (EC 1.14.19.-), encoded by (maker_Scaffold_1346-augustus-gene-0.80) or (maker_Scaffold_89-augustus-gene-0.152). Gurr et al. examine the role of oleate and linoleate desaturase in phospholipid synthesis in Chlorella vulgaris. Homology model indicates that this reaction takes place in the cytoplasm. Gene match with C. variabilis. Reaction from C. reinhardtii.
- 2 Reduced ferredoxin + 2 H+ + O2 + phosphatidylethanolamine (18:1(9Z)/18:3(5Z,9Z,12Z)) -> 2 Oxidized ferredoxin + 2 H2O + phosphatidylethanolamine (18:1(9Z)/18:4(5Z,9Z,12Z,15Z)) in the cytoplasm. linoleate desaturase (18:1(9Z)/18:4(5Z,9Z,12Z,15Z)) (PE) (EC 1.14.19.-), encoded by (maker_Scaffold_1346-augustus-gene-0.80) or (maker_Scaffold_89-augustus-gene-0.152).
- 2 Reduced ferredoxin + 2 H+ + O2 + phosphatidylethanolamine (18:1(9Z)/18:3(5Z,9Z,12Z)) -> 2 Oxidized ferredoxin + 2 H2O + phosphatidylethanolamine (18:2(9Z,12Z)/18:3(5Z,9Z,12Z)) in the cytoplasm. oleate desaturase (18:2(9Z,12Z)/18:3(5Z,9Z,12Z)) (PE) (EC 1.14.19.-), encoded by (maker_Scaffold_1346-augustus-gene-0.80) or (maker_Scaffold_89-augustus-gene-0.152).
- coniferonyl-coa + Sulfoquinovosyldiacylglycerol (1-(11Z)-octadecenoyl,2-hexadecanoyl, 18:1(11Z)/16:0) -> 2'-O-all-cis-5,9,12,15-octadecatetraenoyl-sulfoquinovosyldiacylglycerol (2'-18:4(5,9,12,15)/18:1(11Z)/16:0) + CoA in the cytoplasm. sulfolipid 2'-O-acyltransferase (2'-18:3(5,9,12,15)/18:1(11Z)/16:0), no gene assigned.
- coniferonyl-coa + Sulfoquinovosyldiacylglycerol (1-(9Z)-octadecenoyl,2-hexadecanoyl, 18:1(9Z)/16:0) -> 2'-O-all-cis-5,9,12,15-octadecatetraenoyl-sulfoquinovosyldiacylglycerol (2'-18:4(5,9,12,15)/18:1(9Z)/16:0) + CoA in the cytoplasm. sulfolipid 2'-O-acyltransferase (2'-18:4(5,9,12,15)/18:1(9Z)/16:0), no gene assigned.
- 2'-O-all-cis-5,9,12,15-octadecatetraenoyl-sulfoquinovosyldiacylglycerol (2'-18:4(5,9,12,15)/18:1(9Z)/16:0) + 2 Reduced ferredoxin + 2 H+ + O2 -> 2'-O-all-cis-5,9,12,15-octadecatetraenoyl-sulfoquinovosyldiacylglycerol (2'-18:4(5,9,12,15)/18:2(9Z,12Z)/16:0) + 2 Oxidized ferredoxin + 2 H2O in the cytoplasm. oleate desaturase (2'-18:4(5Z,9Z,12Z,15Z)/18:2(9Z,12Z)/16:0) (EC 1.14.19.-), encoded by (maker_Scaffold_1346-augustus-gene-0.80) or (maker_Scaffold_89-augustus-gene-0.152). Gurr et al. examine the role of oleate and linoleate desaturase in phospholipid synthesis in Chlorella vulgaris. Homology model indicates that this reaction takes place in the cytoplasm. Gene match with C. variabilis. Reaction from C. reinhardtii.
- 2'-O-all-cis-5,9,12,15-octadecatetraenoyl-sulfoquinovosyldiacylglycerol (2'-18:4(5,9,12,15)/18:2(9Z,12Z)/16:0) + 2 Reduced ferredoxin + 2 H+ + O2 -> 2'-O-all-cis-5,9,12,15-octadecatetraenoyl-sulfoquinovosyldiacylglycerol (2'-18:4(5,9,12,15)/18:3(9Z,12Z,15Z)/16:0) + 2 Oxidized ferredoxin + 2 H2O in the cytoplasm. linoleate desaturase (2'-18:4(5Z,9Z,12Z,15Z)/18:3(9Z,12Z,15Z)/16:0) (EC 1.14.19.-), encoded by (maker_Scaffold_1346-augustus-gene-0.80) or (maker_Scaffold_89-augustus-gene-0.152).
- pinolenyl-coa + Sulfoquinovosyldiacylglycerol (1-(11Z)-octadecenoyl,2-hexadecanoyl, 18:1(11Z)/16:0) -> 2'-O-all-cis-5,9,12-octadecatrienoyl-sulfoquinovosyldiacylglycerol (2'-18:3(5,9,12)/18:1(11Z)/16:0) + CoA in the cytoplasm. sulfolipid 2'-O-acyltransferase (2'-18:3(5,9,12)/18:1(11Z)/16:0), no gene assigned.
- pinolenyl-coa + Sulfoquinovosyldiacylglycerol (1-(9Z)-octadecenoyl,2-hexadecanoyl, 18:1(9Z)/16:0) -> 2'-O-all-cis-5,9,12-octadecatrienoyl-sulfoquinovosyldiacylglycerol (2'-18:3(5,9,12)/18:1(9Z)/16:0) + CoA in the cytoplasm. sulfolipid 2'-O-acyltransferase (2'-18:3(5,9,12)/18:1(9Z)/16:0), no gene assigned.
- 2'-O-all-cis-5,9,12-octadecatrienoyl-sulfoquinovosyldiacylglycerol (2'-18:3(5,9,12)/18:1(9Z)/16:0) + 2 Reduced ferredoxin + 2 H+ + O2 -> 2'-O-all-cis-5,9,12-octadecatrienoyl-sulfoquinovosyldiacylglycerol (2'-18:3(5,9,12)/18:2(9Z,12Z)/16:0) + 2 Oxidized ferredoxin + 2 H2O in the cytoplasm. oleate desaturase (2'-18:3(5Z,9Z,12Z)/18:2(9Z,12Z)/16:0) (EC 1.14.19.-), encoded by (maker_Scaffold_1346-augustus-gene-0.80) or (maker_Scaffold_89-augustus-gene-0.152). Gurr et al. examine the role of oleate and linoleate desaturase in phospholipid synthesis in Chlorella vulgaris. Homology model indicates that this reaction takes place in the cytoplasm. Gene match with C. variabilis. Reaction from C. reinhardtii.
- 2'-O-all-cis-5,9,12-octadecatrienoyl-sulfoquinovosyldiacylglycerol (2'-18:3(5,9,12)/18:2(9Z,12Z)/16:0) + 2 Reduced ferredoxin + 2 H+ + O2 -> 2'-O-all-cis-5,9,12-octadecatrienoyl-sulfoquinovosyldiacylglycerol (2'-18:3(5,9,12)/18:3(9Z,12Z,15Z)/16:0) + 2 Oxidized ferredoxin + 2 H2O in the cytoplasm. linoleate desaturase (2'-18:3(5Z,9Z,12Z)/18:3(9Z,12Z,15Z)/16:0) (EC 1.14.19.-), encoded by (maker_Scaffold_1346-augustus-gene-0.80) or (maker_Scaffold_89-augustus-gene-0.152).
- HSO3 + UDP-glucose -> H2O + UDP-6-sulfoquinovose in the chloroplast. UDP-sulfoquinovose synthase (EC 3.13.1.1), encoded by maker_Scaffold_68-augustus-gene-0.81. KEGG R05775. No references. Homology model indicates that this reaction takes place in the cytoplasm. Gene match with C. reinhardtii. Reaction from C. reinhardtii.
- H2O + 1-hexadecanoyl,2-(11Z)-octadecenoyl-sn-glycerol 3-phosphate -> Phosphate + 1,2-Diacyl-sn-glycerol (1-hexadecanoyl,2-(11Z)-octadecenoyl, 16:0/18:1(11Z)) in the chloroplast. phosphatidate phosphatase (16:0/18:1(11z)), chloroplast (EC 3.1.3.4), encoded by (maker_Scaffold_1521-augustus-gene-0.24) or (maker_Scaffold_1571-augustus-gene-0.57). KEGG R02239.
- ATP + 1,2-Diacyl-sn-glycerol (dihexadecanoyl, n-C16:0) -> ADP + H+ + 1,2-dihexadecanoyl-sn-glycerol 3-phosphate in the cytoplasm. diacylglycerol kinase (n-C16:0) (EC 2.7.1.107), encoded by (maker_Scaffold_1614-snap-gene-0.26) or (maker_Scaffold_1527-augustus-gene-0.24). KEGG R02240.
- H2O + 1,2-dihexadecanoyl-sn-glycerol 3-phosphate -> Phosphate + 1,2-Diacyl-sn-glycerol (dihexadecanoyl, n-C16:0) in the cytoplasm. phosphatidate phosphatase (n-C16:0) (EC 3.1.3.4), encoded by (maker_Scaffold_1521-augustus-gene-0.24) or (maker_Scaffold_1571-augustus-gene-0.57). KEGG R02239.
- ATP + 1,2-Diacyl-sn-glycerol (1-(11Z)-octadecenoyl,2-hexadecanoyl, 18:1(11Z)/16:0) -> ADP + H+ + 1-(11Z)-octadecenoyl,2-hexadecanoyl-sn-glycerol 3-phosphate in the cytoplasm. diacylglycerol kinase (18:1(11z)/16:0) (EC 2.7.1.107), encoded by (maker_Scaffold_1614-snap-gene-0.26) or (maker_Scaffold_1527-augustus-gene-0.24). KEGG R02240.
- H2O + 1-(11Z)-octadecenoyl,2-hexadecanoyl-sn-glycerol 3-phosphate -> Phosphate + 1,2-Diacyl-sn-glycerol (1-(11Z)-octadecenoyl,2-hexadecanoyl, 18:1(11Z)/16:0) in the cytoplasm. phosphatidate phosphatase (18:1(11z)/16:0) (EC 3.1.3.4), encoded by (maker_Scaffold_1521-augustus-gene-0.24) or (maker_Scaffold_1571-augustus-gene-0.57). KEGG R02239.
- ATP + 1,2-Diacyl-sn-glycerol (1-(9Z)-octadecenoyl,2-hexadecanoyl, 18:1(9Z)/16:0) -> ADP + H+ + 1-(9Z)-octadecenoyl,2-hexadecanoyl-sn-glycerol 3-phosphate in the cytoplasm. diacylglycerol kinase (18:1(9z)/16:0) (EC 2.7.1.107), encoded by (maker_Scaffold_1614-snap-gene-0.26) or (maker_Scaffold_1527-augustus-gene-0.24). KEGG R02240.
- H2O + 1-(9Z)-octadecenoyl,2-hexadecanoyl-sn-glycerol 3-phosphate -> Phosphate + 1,2-Diacyl-sn-glycerol (1-(9Z)-octadecenoyl,2-hexadecanoyl, 18:1(9Z)/16:0) in the cytoplasm. phosphatidate phosphatase (18:1(9z)/16:0) (EC 3.1.3.4), encoded by (maker_Scaffold_1521-augustus-gene-0.24) or (maker_Scaffold_1571-augustus-gene-0.57). KEGG R02239.
- ATP + 1,2-Diacyl-sn-glycerol (1-(9Z)-octadecenoyl,2-(9Z)-hexadecenoyl, 18:1(9Z)/16:1(9Z)) -> ADP + H+ + 1-(9Z)-octadecenoyl,2-(9Z)-hexadecenoyl-sn-glycerol 3-phosphate in the cytoplasm. diacylglycerol kinase (18:1(9z)/16:1(9z)) (EC 2.7.1.107), encoded by (maker_Scaffold_1614-snap-gene-0.26) or (maker_Scaffold_1527-augustus-gene-0.24). KEGG R02240.
- H2O + 1-(9Z)-octadecenoyl,2-(9Z)-hexadecenoyl-sn-glycerol 3-phosphate -> Phosphate + 1,2-Diacyl-sn-glycerol (1-(9Z)-octadecenoyl,2-(9Z)-hexadecenoyl, 18:1(9Z)/16:1(9Z)) in the cytoplasm. phosphatidate phosphatase (18:1(9z)/16:1(9z)) (EC 3.1.3.4), encoded by (maker_Scaffold_1521-augustus-gene-0.24) or (maker_Scaffold_1571-augustus-gene-0.57). KEGG R02239.
- ATP + 12dgr18111z18111z -> ADP + H+ + pa18111z18111z in the chloroplast. diacylglycerol kinase (18:1(11z)/18:1(11z)), chloroplast (EC 2.7.1.107), encoded by (maker_Scaffold_1614-snap-gene-0.26) or (maker_Scaffold_1527-augustus-gene-0.24). KEGG R02240.
- H2O + pa18111z18111z -> Phosphate + 12dgr18111z18111z in the chloroplast. phosphatidate phosphatase (18:1(11z)/18:1(11z)), chloroplast (EC 3.1.3.4), encoded by (maker_Scaffold_1521-augustus-gene-0.24) or (maker_Scaffold_1571-augustus-gene-0.57). KEGG R02239.